One subsystem of AGORA2 Cutibacterium acnes HL074PA1, a genome-scale metabolic model of Cutibacterium acnes HL074PA1, version 2.01: 8 reactions and 13 genes.

1. 2-dehydro-3-deoxy-6-phosphogalactonate aldolase, EC 4.1.2.21
   2-Dehydro-3-deoxy-D-galactonate 6-phosphate <=> Glyceraldehyde 3-phosphate + Pyruvate  (cytosol)
   Genes: HMPREF9574_RS08005 or WP_002517487.1

2. 3-Ketolactose galactohydrolase
   3-Ketolactose + H2O <=> 3-Keto-beta-D-galactose + beta D-glucose  (cytosol)
   Genes: HMPREF9574_RS09760 or WP_002516535.1

3. b-galactosidase, EC 3.2.1.23
   H2O + Lactose => D-Galactose + D-glucose  (cytosol)
   Genes: (HMPREF9574_RS09760 or WP_002516535.1) or (HMPREF9574_RS09760 or WP_002516535.1)

4. Galactokinase, EC 2.7.1.6
   ATP + D-Galactose => ADP + D-galactopyranose 1-phosphate + H+  (cytosol)
   Genes: HMPREF9574_RS02560 or WP_002519720.1 or WP_002515823.1 or HMPREF9574_RS00065

5. UDPglucose-Hexose-1-Phosphate Uridylyltransferase, EC 2.7.7.12
   D-galactopyranose 1-phosphate + UDPglucose <=> D-Glucose 1-phosphate + UDP-D-galactose(2-)  (cytosol)

6. UTP-Glucose-1-Phosphate Uridylyltransferase, EC 2.7.7.9
   D-Glucose 1-phosphate + H+ + UTP <=> Diphosphate + UDPglucose  (cytosol)
   Genes: WP_002516708.1 or HMPREF9574_RS07020

7. UDPglucose 4-Epimerase, EC 5.1.3.2
   UDPglucose <=> UDP-D-galactose(2-)  (cytosol)
   Genes: HMPREF9574_RS00695

8. 1,4-Lactone hydroxyacylhydrolase
   1,4-Lactone + H2O <=> 4-Hydroxyacid + H+  (cytosol)
   Genes: WP_002534223.1 or WP_002520081.1

Genes: HMPREF9574_RS08005, WP_002517487.1, HMPREF9574_RS02560, WP_002519720.1, WP_002515823.1, HMPREF9574_RS00065, WP_002516708.1, HMPREF9574_RS07020, HMPREF9574_RS09760, WP_002516535.1, WP_002534223.1, WP_002520081.1, HMPREF9574_RS00695

Subsystem: Galactose metabolism